Metabolic pathways - Starkeya sp. ORNL1 (part 2 of 9)
KEGG pathway star01100
Organism: Starkeya sp. ORNL1 (Prokaryotes > Bacteria > Alphaproteobacteria > Starkeya)
The steps and any description are KEGG's general ones. This genome's genes are matched to them by orthology.

[De novo purine biosynthesis, PRPP + glutamine => IMP (module M00048, complete in this genome)]
10) 1-(5'-Phosphoribosyl)-5-amino-4-imidazolecarboxamide <=> 1-(5'-Phosphoribosyl)-5-formamido-4-imidazolecarboxamide. 10-Formyltetrahydrofolate + 1-(5'-Phosphoribosyl)-5-amino-4-imidazolecarboxamide <=> Tetrahydrofolate + 1-(5'-Phosphoribosyl)-5-formamido-4-imidazolecarboxamide (R04560, EC 2.1.2.3). Catalysed by phosphoribosylaminoimidazolecarboxamide formyltransferase / IMP cyclohydrolase: purH (G3545_25145).
11) 1-(5'-Phosphoribosyl)-5-formamido-4-imidazolecarboxamide <=> IMP. IMP + H2O <=> 1-(5'-Phosphoribosyl)-5-formamido-4-imidazolecarboxamide (R01127, EC 3.5.4.10). Catalysed by phosphoribosylaminoimidazolecarboxamide formyltransferase / IMP cyclohydrolase: purH.

[Histidine biosynthesis, PRPP => histidine (module M00026, complete in this genome)]
1) 5-Phospho-alpha-D-ribose 1-diphosphate <=> 1-(5-Phospho-D-ribosyl)-ATP. 1-(5-Phospho-D-ribosyl)-ATP + Diphosphate <=> ATP + 5-Phospho-alpha-D-ribose 1-diphosphate (R01071, EC 2.4.2.17). Catalysed by ATP phosphoribosyltransferase: G3545_17465; ATP phosphoribosyltransferase regulatory subunit: G3545_17460.
2) 1-(5-Phospho-D-ribosyl)-ATP <=> Phosphoribosyl-AMP. 1-(5-Phospho-D-ribosyl)-ATP + H2O <=> Phosphoribosyl-AMP + Diphosphate (R04035, EC 3.6.1.31). Catalysed by phosphoribosyl-ATP pyrophosphohydrolase: G3545_18630, hisE (G3545_22735).
3) Phosphoribosyl-AMP <=> 5-(5-Phospho-D-ribosylaminoformimino)-1-(5-phosphoribosyl)-imidazole-4-carboxamide. Phosphoribosyl-AMP + H2O <=> 5-(5-Phospho-D-ribosylaminoformimino)-1-(5-phosphoribosyl)-imidazole-4-carboxamide (R04037, EC 3.5.4.19). Catalysed by phosphoribosyl-AMP cyclohydrolase: hisI (G3545_01595).
4) 5-(5-Phospho-D-ribosylaminoformimino)-1-(5-phosphoribosyl)-imidazole-4-carboxamide <=> N-(5'-Phospho-D-1'-ribulosylformimino)-5-amino-1-(5''-phospho-D-ribosyl)-4-imidazolecarboxamide (R04640, EC 5.3.1.16). Catalysed by phosphoribosylformimino-5-aminoimidazole carboxamide ribotide isomerase: G3545_09795, hisA (G3545_18640).
5) N-(5'-Phospho-D-1'-ribulosylformimino)-5-amino-1-(5''-phospho-D-ribosyl)-4-imidazolecarboxamide <=> D-erythro-1-(Imidazol-4-yl)glycerol 3-phosphate. N-(5'-Phospho-D-1'-ribulosylformimino)-5-amino-1-(5''-phospho-D-ribosyl)-4-imidazolecarboxamide + L-Glutamine <=> D-erythro-1-(Imidazol-4-yl)glycerol 3-phosphate + 1-(5'-Phosphoribosyl)-5-amino-4-imidazolecarboxamide + L-Glutamate (R04558, EC 4.3.2.10). Catalysed by imidazole glycerol-phosphate synthase subunit HisF: hisF (G3545_18635); imidazole glycerol-phosphate synthase subunit HisH: hisH (G3545_18645).
6) D-erythro-1-(Imidazol-4-yl)glycerol 3-phosphate <=> 3-(Imidazol-4-yl)-2-oxopropyl phosphate. D-erythro-1-(Imidazol-4-yl)glycerol 3-phosphate <=> 3-(Imidazol-4-yl)-2-oxopropyl phosphate + H2O (R03457, EC 4.2.1.19). Catalysed by imidazoleglycerol-phosphate dehydratase: hisB (G3545_18655).
7) 3-(Imidazol-4-yl)-2-oxopropyl phosphate <=> L-Histidinol phosphate. L-Histidinol phosphate + 2-Oxoglutarate <=> 3-(Imidazol-4-yl)-2-oxopropyl phosphate + L-Glutamate (R03243, EC 2.6.1.9). Catalysed by histidinol-phosphate aminotransferase: G3545_21390.
8) L-Histidinol phosphate <=> L-Histidinol. L-Histidinol phosphate + H2O <=> L-Histidinol + Orthophosphate (R03013, EC 3.1.3.15). Catalysed by histidinol-phosphatase: hisN (G3545_25690).
9) L-Histidinol <=> L-Histidinal. L-Histidinol + NAD+ <=> L-Histidinal + NADH + H+ (R03012, EC 1.1.1.23). Catalysed by histidinol dehydrogenase: hisD (G3545_14280), hisD (G3545_20495).
10) L-Histidinal <=> L-Histidine. L-Histidinal + H2O + NAD+ <=> L-Histidine + NADH + H+ (R01163, EC 1.1.1.23). Catalysed by histidinol dehydrogenase: hisD.

[Lysine biosynthesis, succinyl-DAP pathway, aspartate => lysine (module M00016, complete in this genome)]
1) L-Aspartate <=> 4-Phospho-L-aspartate. ATP + L-Aspartate <=> ADP + 4-Phospho-L-aspartate (R00480, EC 2.7.2.4). Catalysed by aspartate kinase: G3545_25605.
2) 4-Phospho-L-aspartate <=> L-Aspartate 4-semialdehyde. L-Aspartate 4-semialdehyde + Orthophosphate + NADP+ <=> 4-Phospho-L-aspartate + NADPH + H+ (R02291, EC 1.2.1.11). Catalysed by aspartate-semialdehyde dehydrogenase: G3545_25095.
3) L-Aspartate 4-semialdehyde <=> (2S,4S)-4-Hydroxy-2,3,4,5-tetrahydrodipicolinate. L-Aspartate 4-semialdehyde + Pyruvate <=> (2S,4S)-4-Hydroxy-2,3,4,5-tetrahydrodipicolinate + H2O (R10147, EC 4.3.3.7). Catalysed by 4-hydroxy-tetrahydrodipicolinate synthase: G3545_00420, G3545_02640, G3545_11110, G3545_15770, G3545_16015, G3545_20360, G3545_23230.
4) (2S,4S)-4-Hydroxy-2,3,4,5-tetrahydrodipicolinate <=> 2,3,4,5-Tetrahydrodipicolinate. 2,3,4,5-Tetrahydrodipicolinate + NAD+ + H2O <=> (2S,4S)-4-Hydroxy-2,3,4,5-tetrahydrodipicolinate + NADH + H+ (R04198, EC 1.17.1.8). Catalysed by 4-hydroxy-tetrahydrodipicolinate reductase: G3545_12085, dapB (G3545_23815). Alternatively: 2,3,4,5-Tetrahydrodipicolinate + NADP+ + H2O <=> (2S,4S)-4-Hydroxy-2,3,4,5-tetrahydrodipicolinate + NADPH + H+ (R04199, EC 1.17.1.8). Catalysed by 4-hydroxy-tetrahydrodipicolinate reductase: G3545_12085, dapB.
5) 2,3,4,5-Tetrahydrodipicolinate <=> N-Succinyl-2-L-amino-6-oxoheptanedioate. Succinyl-CoA + 2,3,4,5-Tetrahydrodipicolinate + H2O <=> CoA + N-Succinyl-2-L-amino-6-oxoheptanedioate (R04365, EC 2.3.1.117). Catalysed by 2,3,4,5-tetrahydropyridine-2,6-dicarboxylate N-succinyltransferase: dapD (G3545_17650).
6) N-Succinyl-2-L-amino-6-oxoheptanedioate <=> N-Succinyl-LL-2,6-diaminoheptanedioate. N-Succinyl-LL-2,6-diaminoheptanedioate + 2-Oxoglutarate <=> N-Succinyl-2-L-amino-6-oxoheptanedioate + L-Glutamate (R04475, EC 2.6.1.17). Catalysed by acetylornithine/N-succinyldiaminopimelate aminotransferase: G3545_17580; N-succinyldiaminopimelate aminotransferase: G3545_05440, G3545_21315.
7) N-Succinyl-LL-2,6-diaminoheptanedioate <=> LL-2,6-Diaminoheptanedioate. N-Succinyl-LL-2,6-diaminoheptanedioate + H2O <=> Succinate + LL-2,6-Diaminoheptanedioate (R02734, EC 3.5.1.18). Catalysed by succinyl-diaminopimelate desuccinylase: G3545_03160, dapE (G3545_17655).
8) LL-2,6-Diaminoheptanedioate <=> meso-2,6-Diaminoheptanedioate (R02735, EC 5.1.1.7). Catalysed by diaminopimelate epimerase: G3545_21030.
9) meso-2,6-Diaminoheptanedioate <=> L-Lysine. meso-2,6-Diaminoheptanedioate <=> L-Lysine + CO2 (R00451, EC 4.1.1.20). Catalysed by diaminopimelate decarboxylase: lysA (G3545_21340).

[Methionine biosynthesis, aspartate => homoserine => methionine (module M00017, complete in this genome)]
1) L-Aspartate <=> 4-Phospho-L-aspartate. Reaction R00480 (G3545_25605), as in step 1 of module M00016.
2) 4-Phospho-L-aspartate <=> L-Aspartate 4-semialdehyde. Reaction R02291 (G3545_25095), as in step 2 of module M00016.
3) L-Aspartate 4-semialdehyde <=> L-Homoserine. L-Homoserine + NAD+ <=> L-Aspartate 4-semialdehyde + NADH + H+ (R01773, EC 1.1.1.3). Catalysed by homoserine dehydrogenase: G3545_05555. Alternatively: L-Homoserine + NADP+ <=> L-Aspartate 4-semialdehyde + NADPH + H+ (R01775, EC 1.1.1.3). Catalysed by homoserine dehydrogenase: G3545_05555.
4) L-Homoserine <=> O-Succinyl-L-homoserine. Succinyl-CoA + L-Homoserine <=> CoA + O-Succinyl-L-homoserine (R01777, EC 2.3.1.46). Catalysed by homoserine O-acetyltransferase/O-succinyltransferase: G3545_21400.
5) O-Succinyl-L-homoserine <=> L-Cystathionine. O-Succinyl-L-homoserine + L-Cysteine <=> L-Cystathionine + Succinate (R03260, EC 2.5.1.48). Catalysed by cystathionine gamma-synthase: G3545_13845.
6) From the product of step 3: L-Homoserine <=> O-Phospho-L-homoserine. ATP + L-Homoserine <=> ADP + O-Phospho-L-homoserine (R01771, EC 2.7.1.39). Catalysed by homoserine kinase type II: G3545_24165.
7) O-Phospho-L-homoserine <=> L-Cystathionine. Reaction R13363. No gene is listed for this step.
8) L-Cystathionine <=> L-Homocysteine. L-Cystathionine + H2O <=> L-Homocysteine + Ammonia + Pyruvate (R01286, EC 4.4.1.13). Catalysed by cysteine-S-conjugate beta-lyase: metC (G3545_05315).
9) L-Homocysteine <=> L-Methionine. 5-Methyltetrahydrofolate + L-Homocysteine <=> Tetrahydrofolate + L-Methionine (R00946, EC 2.1.1.13). Catalysed by 5-methyltetrahydrofolate--homocysteine methyltransferase: metH (G3545_00170).

[Gluconeogenesis, oxaloacetate => fructose-6P (module M00003, complete in this genome)]
1) Oxaloacetate <=> Phosphoenolpyruvate. ATP + Oxaloacetate <=> ADP + Phosphoenolpyruvate + CO2 (R00341, EC 4.1.1.49). Catalysed by phosphoenolpyruvate carboxykinase (ATP): G3545_15155.
2) Phosphoenolpyruvate <=> 2-Phospho-D-glycerate. 2-Phospho-D-glycerate <=> Phosphoenolpyruvate + H2O (R00658, EC 4.2.1.11). Catalysed by enolase 1/2/3: eno (G3545_03585).
3) 2-Phospho-D-glycerate <=> 3-Phospho-D-glycerate (R01518, EC 5.4.2.11). Catalysed by 2,3-bisphosphoglycerate-dependent phosphoglycerate mutase: G3545_12090.
4) 3-Phospho-D-glycerate <=> 3-Phospho-D-glyceroyl phosphate. Reaction R01512 (G3545_24235), as in step 2 of module M00165.
5) 3-Phospho-D-glyceroyl phosphate <=> D-Glyceraldehyde 3-phosphate. Reaction R01061 (gap), as in step 3 of module M00165.
6) D-Glyceraldehyde 3-phosphate <=> Glycerone phosphate. Reaction R01015 (G3545_03645), as in step 4 of module M00165.
7) Glycerone phosphate + D-Glyceraldehyde 3-phosphate <=> D-Fructose 1,6-bisphosphate. Reaction R01068 (G3545_24230, G3545_09835, G3545_23755), as in step 5 of module M00165.
8) D-Fructose 1,6-bisphosphate <=> D-Fructose 6-phosphate. Reaction R00762 (G3545_09820, glpX), as in step 6 of module M00165.

[Shikimate pathway, phosphoenolpyruvate + erythrose-4P => chorismate (module M00022, complete in this genome)]
1) Phosphoenolpyruvate + D-Erythrose 4-phosphate <=> 2-Dehydro-3-deoxy-D-arabino-heptonate 7-phosphate. Phosphoenolpyruvate + D-Erythrose 4-phosphate + H2O <=> 2-Dehydro-3-deoxy-D-arabino-heptonate 7-phosphate + Orthophosphate (R01826, EC 2.5.1.54). Catalysed by 3-deoxy-7-phosphoheptulonate synthase: G3545_08230.
2) 2-Dehydro-3-deoxy-D-arabino-heptonate 7-phosphate <=> 3-Dehydroquinate. 2-Dehydro-3-deoxy-D-arabino-heptonate 7-phosphate <=> 3-Dehydroquinate + Orthophosphate (R03083, EC 4.2.3.4). Catalysed by 3-dehydroquinate synthase: G3545_25230.
3) 3-Dehydroquinate <=> 3-Dehydroshikimate. 3-Dehydroquinate <=> 3-Dehydroshikimate + H2O (R03084, EC 4.2.1.10). Catalysed by 3-dehydroquinate dehydratase II: aroQ (G3545_05755), G3545_23400.
4) 3-Dehydroshikimate <=> Shikimate. Shikimate + NADP+ <=> 3-Dehydroshikimate + NADPH + H+ (R02413, EC 1.1.1.25). Catalysed by shikimate dehydrogenase: G3545_18725.
5) Shikimate <=> Shikimate 3-phosphate. ATP + Shikimate <=> ADP + Shikimate 3-phosphate (R02412, EC 2.7.1.71). Catalysed by shikimate kinase: G3545_25235.
6) Shikimate 3-phosphate <=> 5-O-(1-Carboxyvinyl)-3-phosphoshikimate. Phosphoenolpyruvate + Shikimate 3-phosphate <=> Orthophosphate + 5-O-(1-Carboxyvinyl)-3-phosphoshikimate (R03460, EC 2.5.1.19). Catalysed by 3-phosphoshikimate 1-carboxyvinyltransferase: aroA (G3545_18440).
7) 5-O-(1-Carboxyvinyl)-3-phosphoshikimate <=> Chorismate. 5-O-(1-Carboxyvinyl)-3-phosphoshikimate <=> Chorismate + Orthophosphate (R01714, EC 4.2.3.5). Catalysed by chorismate synthase: aroC (G3545_17345).

[NAD biosynthesis, aspartate => quinolinate => NAD (module M00115, complete in this genome)]
1) L-Aspartate <=> Iminoaspartate. L-Aspartate + Oxygen <=> Iminoaspartate + Hydrogen peroxide (R00481, EC 1.4.3.16). Catalysed by L-aspartate oxidase: G3545_12995. Alternatively: L-Aspartate + NAD+ <=> Iminoaspartate + NADH + H+ (R07410, EC 1.4.1.21). Catalysed by aspartate dehydrogenase: G3545_20370, G3545_23200. Alternatively: L-Aspartate + NADP+ <=> Iminoaspartate + NADPH + H+ (R07407, EC 1.4.1.21). Catalysed by aspartate dehydrogenase: G3545_20370, G3545_23200.
2) Iminoaspartate <=> Quinolinate. Quinolinate + 2 H2O + Orthophosphate <=> Iminoaspartate + Glycerone phosphate (R04292, EC 2.5.1.72). Catalysed by quinolinate synthase: nadA (G3545_12990).
3) Quinolinate <=> Nicotinate D-ribonucleotide. Nicotinate D-ribonucleotide + Diphosphate + CO2 <=> Quinolinate + 5-Phospho-alpha-D-ribose 1-diphosphate (R03348, EC 2.4.2.19). Catalysed by nicotinate-nucleotide pyrophosphorylase (carboxylating): G3545_13000.
4) Nicotinate D-ribonucleotide <=> Deamino-NAD+. ATP + Nicotinate D-ribonucleotide <=> Diphosphate + Deamino-NAD+ (R03005, EC 2.7.7.18). Catalysed by nicotinate-nucleotide adenylyltransferase: G3545_21215.
5) Deamino-NAD+ <=> NAD+. ATP + Deamino-NAD+ + Ammonia <=> AMP + Diphosphate + NAD+ (R00189, EC 6.3.1.5). Catalysed by NAD+ synthase: G3545_08210.

[Betaine degradation, bacteria, betaine => pyruvate (module M00975, complete in this genome)]
1) Betaine <=> N,N-Dimethylglycine. Betaine + NADH + H+ + Oxygen <=> N,N-Dimethylglycine + NAD+ + Formaldehyde + H2O (R13016, EC 1.14.13.251). Catalysed by glycine betaine monooxygenase A: G3545_24355; glycine betaine monooxygenase B: G3545_24360.
2) N,N-Dimethylglycine <=> Sarcosine. N,N-Dimethylglycine + 2 Oxidized ferredoxin + H2O <=> Sarcosine + Formaldehyde + 2 Reduced ferredoxin + 2 H+ (R13028, EC 1.5.7.3). Catalysed by N,N-dimethylglycine/sarcosine dehydrogenase: G3545_24380; N,N-dimethylglycine/sarcosine dehydrogenase ferredoxin subunit: G3545_24385; N,N-dimethylglycine/sarcosine catabolism electron transfer flavoprotein subunit alpha: G3545_24390; N,N-dimethylglycine/sarcosine catabolism electron transfer flavoprotein subunit beta: G3545_24395.
3) Sarcosine <=> Glycine. Sarcosine + H2O + Oxygen <=> Glycine + Formaldehyde + Hydrogen peroxide (R00610, EC 1.5.3.1). Catalysed by sarcosine oxidase, subunit alpha: G3545_24535; sarcosine oxidase, subunit beta: G3545_24545; sarcosine oxidase, subunit delta: G3545_24540; sarcosine oxidase, subunit gamma: soxG (G3545_24530). Alternatively: Sarcosine + Tetrahydrofolate + Oxygen <=> Glycine + 5,10-Methylenetetrahydrofolate + Hydrogen peroxide (R12967, EC 1.5.3.24). Catalysed by sarcosine oxidase, subunit alpha: G3545_24535; sarcosine oxidase, subunit beta: G3545_24545; sarcosine oxidase, subunit delta: G3545_24540; sarcosine oxidase, subunit gamma: soxG. Alternatively: Sarcosine + 2 Oxidized ferredoxin + H2O <=> Glycine + Formaldehyde + 2 Reduced ferredoxin + 2 H+ (R13029, EC 1.5.7.3). Catalysed by N,N-dimethylglycine/sarcosine dehydrogenase: G3545_24380; N,N-dimethylglycine/sarcosine dehydrogenase ferredoxin subunit: G3545_24385; N,N-dimethylglycine/sarcosine catabolism electron transfer flavoprotein subunit alpha: G3545_24390; N,N-dimethylglycine/sarcosine catabolism electron transfer flavoprotein subunit beta: G3545_24395.
4) Glycine <=> L-Serine. 5,10-Methylenetetrahydrofolate + Glycine + H2O <=> Tetrahydrofolate + L-Serine (R00945, EC 2.1.2.1). Catalysed by glycine hydroxymethyltransferase: G3545_02815.
5) L-Serine <=> Pyruvate. L-Serine <=> Pyruvate + Ammonia (R00220, EC 4.3.1.17, 4.3.1.19). Catalysed by L-serine dehydratase: G3545_24525; threonine dehydratase: G3545_00480, G3545_02785.

[UDP-MurNAc biosynthesis, Fru-6P => UDP-MurNAc (module M00995, complete in this genome)]
1) D-Fructose 6-phosphate <=> D-Glucosamine 6-phosphate. L-Glutamine + D-Fructose 6-phosphate <=> L-Glutamate + D-Glucosamine 6-phosphate (R00768, EC 2.6.1.16). Catalysed by glutamine---fructose-6-phosphate transaminase (isomerizing): glmS (G3545_03595).
2) D-Glucosamine 6-phosphate <=> alpha-D-Glucosamine 1-phosphate. alpha-D-Glucosamine 1-phosphate <=> D-Glucosamine 6-phosphate (R02060, EC 5.4.2.10). Catalysed by phosphoglucosamine mutase: G3545_24425.
3) alpha-D-Glucosamine 1-phosphate <=> N-Acetyl-alpha-D-glucosamine 1-phosphate. Acetyl-CoA + alpha-D-Glucosamine 1-phosphate <=> CoA + N-Acetyl-alpha-D-glucosamine 1-phosphate (R05332, EC 2.3.1.157). Catalysed by bifunctional UDP-N-acetylglucosamine pyrophosphorylase / glucosamine-1-phosphate N-acetyltransferase: glmU (G3545_03600).
4) N-Acetyl-alpha-D-glucosamine 1-phosphate <=> UDP-N-acetyl-alpha-D-glucosamine. UTP + N-Acetyl-alpha-D-glucosamine 1-phosphate <=> Diphosphate + UDP-N-acetyl-alpha-D-glucosamine (R00416, EC 2.7.7.23). Catalysed by bifunctional UDP-N-acetylglucosamine pyrophosphorylase / glucosamine-1-phosphate N-acetyltransferase: glmU.
5) UDP-N-acetyl-alpha-D-glucosamine <=> UDP-N-acetyl-3-(1-carboxyvinyl)-D-glucosamine. Phosphoenolpyruvate + UDP-N-acetyl-alpha-D-glucosamine <=> UDP-N-acetyl-3-(1-carboxyvinyl)-D-glucosamine + Orthophosphate (R00660, EC 2.5.1.7). Catalysed by UDP-N-acetylglucosamine 1-carboxyvinyltransferase: murA (G3545_14295).
6) UDP-N-acetyl-3-(1-carboxyvinyl)-D-glucosamine <=> UDP-N-acetylmuramate. UDP-N-acetylmuramate + NAD+ <=> UDP-N-acetyl-3-(1-carboxyvinyl)-D-glucosamine + NADH + H+ (R03191, EC 1.3.1.98). Catalysed by UDP-N-acetylmuramate dehydrogenase: murB (G3545_23910). Alternatively: UDP-N-acetylmuramate + NADP+ <=> UDP-N-acetyl-3-(1-carboxyvinyl)-D-glucosamine + NADPH + H+ (R03192, EC 1.3.1.98). Catalysed by UDP-N-acetylmuramate dehydrogenase: murB.

[Tryptophan biosynthesis, chorismate => tryptophan (module M00023, complete in this genome)]
1) Chorismate <=> Anthranilate. Chorismate + Ammonia <=> Anthranilate + Pyruvate + H2O (R00985, EC 4.1.3.27). Catalysed by anthranilate synthase component I: G3545_03655; anthranilate synthase component II: G3545_03660. Alternatively: Chorismate + L-Glutamine <=> Anthranilate + Pyruvate + L-Glutamate (R00986, EC 4.1.3.27). Catalysed by anthranilate synthase component I: G3545_03655; anthranilate synthase component II: G3545_03660.
2) Anthranilate <=> N-(5-Phospho-D-ribosyl)anthranilate. N-(5-Phospho-D-ribosyl)anthranilate + Diphosphate <=> Anthranilate + 5-Phospho-alpha-D-ribose 1-diphosphate (R01073, EC 2.4.2.18). Catalysed by anthranilate phosphoribosyltransferase: trpD (G3545_03665).
3) N-(5-Phospho-D-ribosyl)anthranilate <=> 1-(2-Carboxyphenylamino)-1-deoxy-D-ribulose 5-phosphate (R03509, EC 5.3.1.24). Catalysed by phosphoribosylanthranilate isomerase: G3545_17770.
4) 1-(2-Carboxyphenylamino)-1-deoxy-D-ribulose 5-phosphate <=> Indoleglycerol phosphate. 1-(2-Carboxyphenylamino)-1-deoxy-D-ribulose 5-phosphate <=> Indoleglycerol phosphate + CO2 + H2O (R03508, EC 4.1.1.48). Catalysed by indole-3-glycerol phosphate synthase: trpC (G3545_03670).
5) Indoleglycerol phosphate <=> L-Tryptophan. L-Serine + Indoleglycerol phosphate <=> L-Tryptophan + D-Glyceraldehyde 3-phosphate + H2O (R02722, EC 4.2.1.20). Catalysed by tryptophan synthase alpha chain: G3545_17780; tryptophan synthase beta chain: trpB (G3545_17775).

[Ornithine biosynthesis, glutamate => ornithine (module M00028, complete in this genome)]
1) L-Glutamate <=> N-Acetyl-L-glutamate. Acetyl-CoA + L-Glutamate <=> CoA + N-Acetyl-L-glutamate (R00259, EC 2.3.1.1). Catalysed by glutamate N-acetyltransferase / amino-acid N-acetyltransferase: argJ (G3545_25365).
2) N-Acetyl-L-glutamate <=> N-Acetyl-L-glutamate 5-phosphate. ATP + N-Acetyl-L-glutamate <=> ADP + N-Acetyl-L-glutamate 5-phosphate (R02649, EC 2.7.2.8). Catalysed by acetylglutamate kinase: argB (G3545_17635).
3) N-Acetyl-L-glutamate 5-phosphate <=> N-Acetyl-L-glutamate 5-semialdehyde. N-Acetyl-L-glutamate 5-semialdehyde + Orthophosphate + NADP+ <=> N-Acetyl-L-glutamate 5-phosphate + NADPH + H+ (R03443, EC 1.2.1.38). Catalysed by N-acetyl-gamma-glutamyl-phosphate reductase: G3545_05580.
4) N-Acetyl-L-glutamate 5-semialdehyde <=> N-Acetylornithine. N-Acetylornithine + 2-Oxoglutarate <=> N-Acetyl-L-glutamate 5-semialdehyde + L-Glutamate (R02283, EC 2.6.1.11). Catalysed by acetylornithine/N-succinyldiaminopimelate aminotransferase: G3545_17580.
5) N-Acetylornithine <=> L-Ornithine. N-Acetylornithine + H2O <=> Acetate + L-Ornithine (R00669, EC 3.5.1.16). Catalysed by acetylornithine deacetylase: argE (G3545_06635), argE (G3545_17565). Alternatively: N-Acetylornithine + L-Glutamate <=> L-Ornithine + N-Acetyl-L-glutamate (R02282, EC 2.3.1.35). Catalysed by glutamate N-acetyltransferase / amino-acid N-acetyltransferase: argJ.

[Glyoxylate cycle (module M00012, complete in this genome)]
1) Acetyl-CoA + Oxaloacetate <=> Citrate. Reaction R00351 (gltA), as in step 1 of module M00009.
2) Citrate <=> cis-Aconitate. Reaction R01325 (acnA), as in step 2 of module M00009.
3) cis-Aconitate <=> Isocitrate. Reaction R01900 (acnA), as in step 2 of module M00009.
4) Isocitrate <=> Glyoxylate. Isocitrate <=> Succinate + Glyoxylate (R00479, EC 4.1.3.1). Catalysed by isocitrate/methylisocitrate lyase: aceA (G3545_14470).
5) Acetyl-CoA + Glyoxylate <=> (S)-Malate. (S)-Malate + CoA <=> Acetyl-CoA + H2O + Glyoxylate (R00472, EC 2.3.3.9). Catalysed by malate synthase: G3545_14465, G3545_28405.
6) (S)-Malate <=> Oxaloacetate. Reaction R00342 (mdh), as in step 10 of module M00009.

[Trehalose biosynthesis, D-glucose-1P => trehalose (module M00565, complete in this genome)]
1) D-Glucose 1-phosphate <=> ADP-glucose. ATP + D-Glucose 1-phosphate <=> Diphosphate + ADP-glucose (R00948, EC 2.7.7.27). Catalysed by glucose-1-phosphate adenylyltransferase: glgC (G3545_27545).
2) ADP-glucose <=> Amylose. ADP-glucose + Amylose <=> ADP + Amylose (R02421, EC 2.4.1.21). Catalysed by starch synthase: G3545_27550.
3) Amylose <=> Starch (R02110, EC 2.4.1.18). Catalysed by 1,4-alpha-glucan branching enzyme: glgB (G3545_27540).
4) Starch <=> Maltodextrin. Starch + n H2O <=> (n+1) Maltodextrin (R11261, EC 3.2.1.68). Catalysed by isoamylase: glgX (G3545_28595).
5) Maltodextrin <=> 1-alpha-D-[(1->4)-alpha-D-Glucosyl](n-1)-alpha-D-glucopyranoside (R01824, EC 5.4.99.15). Catalysed by (1->4)-alpha-D-glucan 1-alpha-D-glucosylmutase: treY (G3545_28585).
6) 1-alpha-D-[(1->4)-alpha-D-Glucosyl](n-1)-alpha-D-glucopyranoside <=> alpha,alpha-Trehalose. 1-alpha-D-[(1->4)-alpha-D-Glucosyl](n-1)-alpha-D-glucopyranoside + H2O <=> alpha,alpha-Trehalose + Maltodextrin (R11256, EC 3.2.1.141). Catalysed by maltooligosyltrehalose trehalohydrolase: treZ (G3545_28590).

[Adenine ribonucleotide degradation, AMP => Urate (module M00958, complete in this genome)]
1) AMP <=> IMP. Reaction R00181. No gene is listed for this step.
2) IMP <=> Inosine. IMP + H2O <=> Inosine + Orthophosphate (R01126, EC 3.1.3.5). Catalysed by 5'/3'-nucleotidase: surE (G3545_02080).
3) From the substrate of step 1: AMP <=> Adenosine. AMP + H2O <=> Adenosine + Orthophosphate (R00183, EC 3.1.3.5). Catalysed by 5'/3'-nucleotidase: surE.
4) Adenosine <=> Inosine. Adenosine + H2O <=> Inosine + Ammonia (R01560, EC 3.5.4.4). Catalysed by adenosine deaminase: G3545_07850; purine-nucleoside/S-methyl-5'-thioadenosine phosphorylase / adenosine deaminase: pgeF (G3545_28160).
5) Inosine <=> Hypoxanthine. Inosine + Orthophosphate <=> Hypoxanthine + alpha-D-Ribose 1-phosphate (R01863, EC 2.4.2.1). Catalysed by purine-nucleoside/S-methyl-5'-thioadenosine phosphorylase / adenosine deaminase: pgeF.
6) Hypoxanthine <=> Xanthine. Hypoxanthine + NAD+ + H2O <=> Xanthine + NADH + H+ (R01768, EC 1.17.1.4). Catalysed by xanthine dehydrogenase YagR molybdenum-binding subunit: G3545_06010, G3545_08795, G3545_26810; xanthine dehydrogenase YagS FAD-binding subunit: G3545_06005, G3545_08800, G3545_26815; xanthine dehydrogenase YagT iron-sulfur-binding subunit: G3545_06000, G3545_08805, G3545_26820.
7) Xanthine <=> Urate. Xanthine + NAD+ + H2O <=> Urate + NADH + H+ (R02103, EC 1.17.1.4). Catalysed by xanthine dehydrogenase YagR molybdenum-binding subunit: G3545_06010, G3545_08795, G3545_26810; xanthine dehydrogenase YagS FAD-binding subunit: G3545_06005, G3545_08800, G3545_26815; xanthine dehydrogenase YagT iron-sulfur-binding subunit: G3545_06000, G3545_08805, G3545_26820.

[Guanine ribonucleotide biosynthesis, IMP => GDP,GTP (module M00050, complete in this genome)]
1) IMP <=> Xanthosine 5'-phosphate. IMP + NAD+ + H2O <=> Xanthosine 5'-phosphate + NADH + H+ (R01130, EC 1.1.1.205). Catalysed by IMP dehydrogenase: guaB (G3545_07335).
2) Xanthosine 5'-phosphate <=> GMP. ATP + Xanthosine 5'-phosphate + Ammonia <=> AMP + Diphosphate + GMP (R01230, EC 6.3.5.2). Catalysed by GMP synthase (glutamine-hydrolysing): guaA (G3545_07305), G3545_13455, G3545_18315, G3545_18885. Alternatively: ATP + Xanthosine 5'-phosphate + L-Glutamine + H2O <=> AMP + Diphosphate + GMP + L-Glutamate (R01231, EC 6.3.5.2). Catalysed by GMP synthase (glutamine-hydrolysing): guaA, G3545_13455, G3545_18315, G3545_18885.
3) GMP <=> GDP. ATP + GMP <=> ADP + GDP (R00332, EC 2.7.4.8). Catalysed by guanylate kinase: gmk (G3545_06365).
4) GDP <=> GTP. ATP + GDP <=> ADP + GTP (R00330, EC 2.7.4.6). Catalysed by nucleoside-diphosphate kinase: ndk (G3545_05955).

[Pyrimidine ribonucleotide biosynthesis, UMP => UDP/UTP,CDP/CTP (module M00052, complete in this genome)]
1) UMP <=> UDP. ATP + UMP <=> ADP + UDP (R00158, EC 2.7.4.22). Catalysed by uridylate kinase: G3545_03770.
2) UDP <=> UTP. ATP + UDP <=> ADP + UTP (R00156, EC 2.7.4.6). Catalysed by nucleoside-diphosphate kinase: ndk.
3) UTP <=> CTP. ATP + UTP + Ammonia <=> ADP + Orthophosphate + CTP (R00571, EC 6.3.4.2). Catalysed by CTP synthase: G3545_03635. Alternatively: ATP + UTP + L-Glutamine + H2O <=> ADP + Orthophosphate + CTP + L-Glutamate (R00573, EC 6.3.4.2). Catalysed by CTP synthase: G3545_03635.
4) CTP <=> CDP. ATP + CDP <=> ADP + CTP (R00570, EC 2.7.4.6). Catalysed by nucleoside-diphosphate kinase: ndk.

[Histidine degradation, histidine => N-formiminoglutamate => glutamate (module M00045, complete in this genome)]
1) L-Histidine <=> Urocanate. L-Histidine <=> Urocanate + Ammonia (R01168, EC 4.3.1.3). Catalysed by histidine ammonia-lyase: hutH (G3545_00855), hutH (G3545_07440).
2) Urocanate <=> 4-Imidazolone-5-propanoate. 4-Imidazolone-5-propanoate <=> Urocanate + H2O (R02914, EC 4.2.1.49). Catalysed by urocanate hydratase: G3545_07450.
3) 4-Imidazolone-5-propanoate <=> N-Formimino-L-glutamate. 4-Imidazolone-5-propanoate + H2O <=> N-Formimino-L-glutamate (R02288, EC 3.5.2.7). Catalysed by imidazolonepropionase: G3545_07435.
4) N-Formimino-L-glutamate <=> N-Formyl-L-glutamate. N-Formimino-L-glutamate + H2O <=> N-Formyl-L-glutamate + Ammonia (R02286, EC 3.5.3.13). Catalysed by formimidoylglutamate deiminase: G3545_07430.
5) N-Formyl-L-glutamate <=> L-Glutamate. N-Formyl-L-glutamate + H2O <=> Formate + L-Glutamate (R00525, EC 3.5.1.68). Catalysed by N-formylglutamate deformylase: hutG (G3545_07445).

[Coenzyme A biosynthesis, pantothenate => CoA (module M00120, complete in this genome)]
1) Pantothenate <=> D-4'-Phosphopantothenate. ATP + Pantothenate <=> ADP + D-4'-Phosphopantothenate (R03018, EC 2.7.1.33). Catalysed by type I pantothenate kinase: G3545_18625.
2) D-4'-Phosphopantothenate <=> (R)-4'-Phosphopantothenoyl-L-cysteine. CTP + D-4'-Phosphopantothenate + L-Cysteine <=> CMP + Diphosphate + (R)-4'-Phosphopantothenoyl-L-cysteine (R04231, EC 6.3.2.5). Catalysed by phosphopantothenoylcysteine decarboxylase / phosphopantothenate---cysteine ligase: coaBC (G3545_17095).
3) (R)-4'-Phosphopantothenoyl-L-cysteine <=> Pantetheine 4'-phosphate. (R)-4'-Phosphopantothenoyl-L-cysteine <=> Pantetheine 4'-phosphate + CO2 (R03269, EC 4.1.1.36). Catalysed by phosphopantothenoylcysteine decarboxylase / phosphopantothenate---cysteine ligase: coaBC.
4) Pantetheine 4'-phosphate <=> Dephospho-CoA. ATP + Pantetheine 4'-phosphate <=> Diphosphate + Dephospho-CoA (R03035, EC 2.7.7.3). Catalysed by pantetheine-phosphate adenylyltransferase: coaD (G3545_03005).
5) Dephospho-CoA <=> CoA. ATP + Dephospho-CoA <=> ADP + CoA (R00130, EC 2.7.1.24). Catalysed by dephospho-CoA kinase: G3545_18720.

[Galactonate degradation, De Ley-Doudoroff pathway, galactonate => glycerate-3P (module M00552, complete in this genome)]
1) D-Galactonate <=> 2-Dehydro-3-deoxy-D-galactonate. D-Galactonate <=> 2-Dehydro-3-deoxy-D-galactonate + H2O (R03033, EC 4.2.1.6). Catalysed by galactonate dehydratase: dgoD (G3545_27015).
2) 2-Dehydro-3-deoxy-D-galactonate <=> 2-Dehydro-3-deoxy-6-phospho-D-galactonate. ATP + 2-Dehydro-3-deoxy-D-galactonate <=> ADP + 2-Dehydro-3-deoxy-6-phospho-D-galactonate (R03387, EC 2.7.1.58). Catalysed by 2-dehydro-3-deoxygalactonokinase: G3545_23000.
3) 2-Dehydro-3-deoxy-6-phospho-D-galactonate <=> D-Glyceraldehyde 3-phosphate. 2-Dehydro-3-deoxy-6-phospho-D-galactonate <=> Pyruvate + D-Glyceraldehyde 3-phosphate (R01064, EC 4.1.2.21). Catalysed by 2-dehydro-3-deoxyphosphogalactonate aldolase: G3545_16250, G3545_23005.
4) D-Glyceraldehyde 3-phosphate <=> 3-Phospho-D-glyceroyl phosphate. Reaction R01061 (gap), as in step 3 of module M00165.
5) 3-Phospho-D-glyceroyl phosphate <=> 3-Phospho-D-glycerate. Reaction R01512 (G3545_24235), as in step 2 of module M00165.

[Molybdenum cofactor biosynthesis, GTP => molybdenum cofactor (module M00880, complete in this genome)]
1) GTP <=> (8S)-3',8-Cyclo-7,8-dihydroguanosine 5'-triphosphate. GTP + S-Adenosyl-L-methionine + Reduced acceptor <=> (8S)-3',8-Cyclo-7,8-dihydroguanosine 5'-triphosphate + 5'-Deoxyadenosine + L-Methionine + Acceptor (R09394, EC 4.1.99.22). Catalysed by GTP 3',8-cyclase: moaA (G3545_08890).
2) (8S)-3',8-Cyclo-7,8-dihydroguanosine 5'-triphosphate <=> Precursor Z. (8S)-3',8-Cyclo-7,8-dihydroguanosine 5'-triphosphate + H2O <=> Precursor Z + Diphosphate (R11372, EC 4.6.1.17). Catalysed by cyclic pyranopterin monophosphate synthase: moaC (G3545_03675).
3) Precursor Z <=> Molybdopterin. Precursor Z + 2 Thiocarboxy-[sulfur-carrier protein] <=> Molybdopterin + 2 Sulfur-carrier protein (R09395, EC 2.8.1.12). Catalysed by molybdopterin synthase catalytic subunit: G3545_28225.
4) Molybdopterin <=> Adenylated molybdopterin. ATP + Molybdopterin <=> Diphosphate + Adenylated molybdopterin (R09726, EC 2.7.7.75). Catalysed by molybdopterin adenylyltransferase: moaB (G3545_15415).
5) Adenylated molybdopterin <=> Molybdoenzyme molybdenum cofactor. Adenylated molybdopterin + Molybdate <=> Molybdoenzyme molybdenum cofactor + AMP + H2O (R09735, EC 2.10.1.1). Catalysed by molybdopterin molybdotransferase: G3545_03680, G3545_26275, G3545_26350, G3545_26355.

[Methionine degradation (module M00035, complete in this genome)]
1) L-Methionine <=> S-Adenosyl-L-methionine. Orthophosphate + Diphosphate + S-Adenosyl-L-methionine <=> ATP + L-Methionine + H2O (R00177, EC 2.5.1.6). Catalysed by S-adenosylmethionine synthetase: G3545_18140.
2) S-Adenosyl-L-methionine <=> S-Adenosyl-L-homocysteine. S-Adenosyl-L-methionine + DNA cytosine <=> S-Adenosyl-L-homocysteine + 5-Methylcytosine in DNA (R04858, EC 2.1.1.37). Catalysed by DNA (cytosine-5)-methyltransferase 1: G3545_14170.
3) S-Adenosyl-L-homocysteine <=> L-Homocysteine. S-Adenosyl-L-homocysteine + H2O <=> Adenosine + L-Homocysteine (R00192, EC 3.13.2.1). Catalysed by adenosylhomocysteinase: G3545_15190.
4) L-Serine + L-Homocysteine <=> L-Cystathionine. L-Serine + L-Homocysteine <=> L-Cystathionine + H2O (R01290, EC 4.2.1.22). Catalysed by cystathionine beta-synthase: G3545_02360.

[Adenine ribonucleotide biosynthesis, IMP => ADP,ATP (module M00049, complete in this genome)]
1) IMP <=> N6-(1,2-Dicarboxyethyl)-AMP. GTP + IMP + L-Aspartate <=> GDP + Orthophosphate + N6-(1,2-Dicarboxyethyl)-AMP (R01135, EC 6.3.4.4). Catalysed by adenylosuccinate synthase: G3545_24620.
2) N6-(1,2-Dicarboxyethyl)-AMP <=> AMP. N6-(1,2-Dicarboxyethyl)-AMP <=> Fumarate + AMP (R01083, EC 4.3.2.2). Catalysed by adenylosuccinate lyase: G3545_01165.
3) AMP <=> ADP. ATP + AMP <=> 2 ADP (R00127, EC 2.7.4.3). Catalysed by adenylate kinase: G3545_04665.
4) ADP <=> ATP. ATP + NDP <=> ADP + Nucleoside triphosphate (R00331, EC 2.7.4.6). Catalysed by nucleoside-diphosphate kinase: ndk.

[C1-unit interconversion, prokaryotes (module M00140, complete in this genome)]
1) Tetrahydrofolate <=> 5,10-Methylenetetrahydrofolate. Reaction R00945 (G3545_02815), as in step 4 of module M00975.
